A KEGG organism pathway
Organism: Helobdella robusta (Eukaryotes > Animals > other Protostomes > Annelids) (part 1 of 2)
The steps and any description are KEGG's general ones. This genome's genes are matched to them by orthology.

Reaction sequence 1:
1. Glycine <=> 5-Aminolevulinate. Succinyl-CoA + Glycine <=> 5-Aminolevulinate + CoA + CO2 (R00830, EC 2.3.1.37). Catalysed by 5-aminolevulinate synthase: HELRODRAFT_189320.
2. 5-Aminolevulinate <=> Porphobilinogen. 2 5-Aminolevulinate <=> Porphobilinogen + 2 H2O (R00036, EC 4.2.1.24). Catalysed by porphobilinogen synthase: HELRODRAFT_185301.
3. Porphobilinogen <=> Hydroxymethylbilane. 4 Porphobilinogen + H2O <=> Hydroxymethylbilane + 4 Ammonia (R00084, EC 2.5.1.61). Catalysed by hydroxymethylbilane synthase: HELRODRAFT_156805.
4. Hydroxymethylbilane <=> Uroporphyrinogen III. Hydroxymethylbilane <=> Uroporphyrinogen III + H2O (R03165, EC 4.2.1.75). Catalysed by uroporphyrinogen-III synthase: HELRODRAFT_164780.
5. Uroporphyrinogen III <=> Coproporphyrinogen III. Uroporphyrinogen III <=> Coproporphyrinogen III + 4 CO2 (R03197, EC 4.1.1.37). Catalysed by uroporphyrinogen decarboxylase: HELRODRAFT_191893.
6. Coproporphyrinogen III <=> Protoporphyrinogen IX. Coproporphyrinogen III + Oxygen <=> Protoporphyrinogen IX + 2 CO2 + 2 H2O (R03220, EC 1.3.3.3). Catalysed by coproporphyrinogen III oxidase: HELRODRAFT_86324.
7. Protoporphyrinogen IX <=> Protoporphyrin. Protoporphyrinogen IX + 3 Oxygen <=> Protoporphyrin + 3 Hydrogen peroxide (R03222, EC 1.3.3.4). Catalysed by protoporphyrinogen/coproporphyrinogen III oxidase: HELRODRAFT_110634.
8. Protoporphyrin <=> Heme. Protoporphyrin + Fe2+ <=> Heme + 2 H+ (R00310, EC 4.98.1.1). Catalysed by protoporphyrin/coproporphyrin ferrochelatase: HELRODRAFT_69010.

Reaction sequence 2:
1. Acetyl-CoA <=> Acetoacetyl-CoA. 2 Acetyl-CoA <=> CoA + Acetoacetyl-CoA (R00238, EC 2.3.1.16, 2.3.1.9). Catalysed by acetyl-CoA C-acetyltransferase: HELRODRAFT_158201, HELRODRAFT_89153; acetyl-CoA acyltransferase 2: HELRODRAFT_186335; acetyl-CoA acyltransferase: HELRODRAFT_99230.
2. Acetoacetyl-CoA + Acetyl-CoA <=> (S)-3-Hydroxy-3-methylglutaryl-CoA. (S)-3-Hydroxy-3-methylglutaryl-CoA + CoA <=> Acetyl-CoA + H2O + Acetoacetyl-CoA (R01978, EC 2.3.3.10). Catalysed by hydroxymethylglutaryl-CoA synthase: HELRODRAFT_185341.
3. (S)-3-Hydroxy-3-methylglutaryl-CoA <=> (R)-Mevalonate. (R)-Mevalonate + CoA + 2 NADP+ <=> (S)-3-Hydroxy-3-methylglutaryl-CoA + 2 NADPH + 2 H+ (R02082, EC 1.1.1.34). Catalysed by hydroxymethylglutaryl-CoA reductase (NADPH): HELRODRAFT_100685.
4. (R)-Mevalonate <=> (R)-5-Phosphomevalonate. ATP + (R)-Mevalonate <=> ADP + (R)-5-Phosphomevalonate (R02245, EC 2.7.1.36). Catalysed by mevalonate kinase: HELRODRAFT_73557.
5. (R)-5-Phosphomevalonate <=> (R)-5-Diphosphomevalonate. ATP + (R)-5-Phosphomevalonate <=> ADP + (R)-5-Diphosphomevalonate (R03245, EC 2.7.4.2). Catalysed by phosphomevalonate kinase: HELRODRAFT_166571.
6. (R)-5-Diphosphomevalonate <=> Isopentenyl diphosphate. ATP + (R)-5-Diphosphomevalonate <=> ADP + Orthophosphate + Isopentenyl diphosphate + CO2 (R01121, EC 4.1.1.33). Catalysed by diphosphomevalonate decarboxylase: HELRODRAFT_185177.
7. Isopentenyl diphosphate <=> Dimethylallyl diphosphate (R01123, EC 5.3.3.2). Catalysed by isopentenyl-diphosphate Delta-isomerase: HELRODRAFT_71437.

Reaction sequence 3:
1. Dimethylallyl diphosphate + Isopentenyl diphosphate <=> Geranyl diphosphate. Dimethylallyl diphosphate + Isopentenyl diphosphate <=> Diphosphate + Geranyl diphosphate (R01658, EC 2.5.1.1). Catalysed by farnesyl diphosphate synthase: HELRODRAFT_115552; geranylgeranyl diphosphate synthase, type III: HELRODRAFT_157766.
2. Geranyl diphosphate + Isopentenyl diphosphate <=> trans,trans-Farnesyl diphosphate. Geranyl diphosphate + Isopentenyl diphosphate <=> Diphosphate + trans,trans-Farnesyl diphosphate (R02003, EC 2.5.1.10). Catalysed by farnesyl diphosphate synthase: HELRODRAFT_115552; geranylgeranyl diphosphate synthase, type III: HELRODRAFT_157766.
3. trans,trans-Farnesyl diphosphate + Isopentenyl diphosphate <=> Geranylgeranyl diphosphate. trans,trans-Farnesyl diphosphate + Isopentenyl diphosphate <=> Diphosphate + Geranylgeranyl diphosphate (R02061, EC 2.5.1.29). Catalysed by geranylgeranyl diphosphate synthase, type III: HELRODRAFT_157766.

Reaction sequence 4 (genes listed for only part of it):
1. D-Ribulose 1,5-bisphosphate <=> 2-Phosphoglycolate + 3-Phospho-D-glycerate. Reaction R03140. No gene is listed for this step.
2. 2-Phosphoglycolate <=> Glycolate. 2-Phosphoglycolate + H2O <=> Glycolate + Orthophosphate (R01334, EC 3.1.3.18). Catalysed by phosphoglycolate phosphatase: HELRODRAFT_115984, HELRODRAFT_183249.
3. Glycolate + Oxygen <=> Glyoxylate + Hydrogen peroxide. Reaction R00475. No gene is listed for this step.
4. Hydrogen peroxide <=> Oxygen. 2 Hydrogen peroxide <=> Oxygen + 2 H2O (R00009, EC 1.11.1.6). Catalysed by catalase: HELRODRAFT_169012, HELRODRAFT_185390.
5. From the product of step 3: Glyoxylate + L-Glutamate <=> 2-Oxoglutarate + Glycine. Glycine + 2-Oxoglutarate <=> Glyoxylate + L-Glutamate (R00372, EC 2.6.1.44). Catalysed by alanine-glyoxylate transaminase / (R)-3-amino-2-methylpropionate-pyruvate transaminase: HELRODRAFT_185816.
- Alternative to step 5: Glyoxylate => Glycine. L-Alanine + Glyoxylate <=> Pyruvate + Glycine (R00369, EC 2.6.1.44). Catalysed by alanine-glyoxylate transaminase / (R)-3-amino-2-methylpropionate-pyruvate transaminase: HELRODRAFT_185816.
6. Glycine <=> L-Serine. 5,10-Methylenetetrahydrofolate + Glycine + H2O <=> Tetrahydrofolate + L-Serine (R00945, EC 2.1.2.1). Catalysed by glycine hydroxymethyltransferase: HELRODRAFT_95979.
7. L-Serine + Glyoxylate <=> Hydroxypyruvate + Glycine. Reaction R00588. No gene is listed for this step.
8. Hydroxypyruvate <=> D-Glycerate. D-Glycerate + NAD+ <=> Hydroxypyruvate + NADH + H+ (R01388, EC 1.1.1.81). Catalysed by glyoxylate/hydroxypyruvate reductase: HELRODRAFT_187296. Alternatively: D-Glycerate + NADP+ <=> Hydroxypyruvate + NADPH + H+ (R01392, EC 1.1.1.79, 1.1.1.81). Catalysed by glyoxylate/hydroxypyruvate reductase: HELRODRAFT_187296.
9. D-Glycerate <=> 3-Phospho-D-glycerate. Reaction R01514. No gene is listed for this step.
10. From the product of step 7: Glycine <=> Ammonia. Glycine + Tetrahydrofolate + NAD+ <=> 5,10-Methylenetetrahydrofolate + Ammonia + CO2 + NADH + H+ (R01221, EC 1.4.1.27). Catalysed by glycine cleavage system P protein (glycine dehydrogenase): HELRODRAFT_95985; dihydrolipoyl dehydrogenase: HELRODRAFT_184998; glycine cleavage system T protein (aminomethyltransferase): HELRODRAFT_81738; glycine cleavage system H protein: HELRODRAFT_185416.

Reaction sequence 5 (genes listed for only part of it):
1. Acetyl-CoA + Oxaloacetate <=> Citrate. Citrate + CoA <=> Acetyl-CoA + H2O + Oxaloacetate (R00351, EC 2.3.3.1). Catalysed by citrate synthase: HELRODRAFT_96242.
2. Citrate <=> cis-Aconitate. Citrate <=> cis-Aconitate + H2O (R01325, EC 4.2.1.3). Catalysed by aconitate hydratase: HELRODRAFT_185009, HELRODRAFT_189761.
3. cis-Aconitate <=> Isocitrate. Isocitrate <=> cis-Aconitate + H2O (R01900, EC 4.2.1.3). Catalysed by aconitate hydratase: HELRODRAFT_185009, HELRODRAFT_189761.
4. Isocitrate <=> Glyoxylate. Reaction R00479. No gene is listed for this step.
5. Acetyl-CoA + Glyoxylate => (S)-Malate. Reaction R00472 or R00473 then R10612. No gene is listed for this step.
6. (S)-Malate <=> Oxaloacetate. (S)-Malate + NAD+ <=> Oxaloacetate + NADH + H+ (R00342, EC 1.1.1.37). Catalysed by malate dehydrogenase: HELRODRAFT_168229, HELRODRAFT_186114, HELRODRAFT_193969; malate dehydrogenase: HELRODRAFT_104724, HELRODRAFT_185773.

Reaction sequence 6 (genes listed for only part of it):
1. Ammonia <=> L-Glutamine. ATP + L-Glutamate + Ammonia <=> ADP + Orthophosphate + L-Glutamine (R00253, EC 6.3.1.2). Catalysed by glutamine synthetase: HELRODRAFT_117310, HELRODRAFT_186030, HELRODRAFT_186556.
2. L-Glutamine <=> Carbamoyl phosphate. 2 ATP + L-Glutamine + HCO3- + H2O <=> 2 ADP + Orthophosphate + L-Glutamate + Carbamoyl phosphate (R00575, EC 6.3.5.5). Catalysed by carbamoyl-phosphate synthase / aspartate carbamoyltransferase / dihydroorotase: HELRODRAFT_186717.
3. Carbamoyl phosphate <=> L-Citrulline. Reaction R01398. No gene is listed for this step.
4. L-Citrulline <=> N-(L-Arginino)succinate. ATP + L-Citrulline + L-Aspartate <=> AMP + Diphosphate + N-(L-Arginino)succinate (R01954, EC 6.3.4.5). Catalysed by argininosuccinate synthase: HELRODRAFT_113689.
5. N-(L-Arginino)succinate <=> L-Arginine. N-(L-Arginino)succinate <=> Fumarate + L-Arginine (R01086, EC 4.3.2.1). Catalysed by argininosuccinate lyase: HELRODRAFT_103632.
6. L-Arginine <=> CO2 + Ammonia. Reaction R13308. No gene is listed for this step.

Further reactions:
- Obtusifoliol <=> 4alpha-Methyl-5alpha-ergosta-8,14,24(28)-trien-3beta-ol. Obtusifoliol + 3 [Reduced NADPH---hemoprotein reductase] + 3 Oxygen <=> 4alpha-Methyl-5alpha-ergosta-8,14,24(28)-trien-3beta-ol + Formate + 3 [Oxidized NADPH---hemoprotein reductase] + 4 H2O (R05731, EC 1.14.14.154). Catalysed by sterol 14alpha-demethylase: HELRODRAFT_157030.
- Delta7-Avenasterol <=> 5-Dehydroavenasterol. Delta7-Avenasterol + 2 Ferrocytochrome b5 + Oxygen + 2 H+ <=> 5-Dehydroavenasterol + 2 Ferricytochrome b5 + 2 H2O (R07486, EC 1.14.19.20). Catalysed by Delta7-sterol 5-desaturase: HELRODRAFT_92484.
- 5-Dehydroavenasterol <=> Isofucosterol (R07487, EC 1.3.1.21). Catalysed by 7-dehydrocholesterol reductase: HELRODRAFT_79313.
- Isofucosterol <=> beta-Sitosterol. Isofucosterol + NADPH + H+ <=> beta-Sitosterol + NADP+ (R07488, EC 1.3.1.-). Catalysed by Delta24-sterol reductase: HELRODRAFT_88371.
- Episterol <=> 5-Dehydroepisterol. Episterol + 2 Ferrocytochrome b5 + Oxygen + 2 H+ <=> 5-Dehydroepisterol + 2 Ferricytochrome b5 + 2 H2O (R07491, EC 1.14.19.20). Catalysed by Delta7-sterol 5-desaturase: HELRODRAFT_92484.
- 5-Dehydroepisterol <=> 24-Methylenecholesterol (R07492, EC 1.3.1.21). Catalysed by 7-dehydrocholesterol reductase: HELRODRAFT_79313.
- 24-Methylenecholesterol <=> Campesterol. 24-Methylenecholesterol + NADPH + H+ <=> Campesterol + NADP+ (R07493, EC 1.3.1.-). Catalysed by Delta24-sterol reductase: HELRODRAFT_88371.
- trans,trans-Farnesyl diphosphate <=> Presqualene diphosphate. 2 trans,trans-Farnesyl diphosphate <=> Diphosphate + Presqualene diphosphate (R00702, EC 2.5.1.21). Catalysed by farnesyl-diphosphate farnesyltransferase: HELRODRAFT_68312.
- Presqualene diphosphate <=> Squalene. Presqualene diphosphate + NADPH + H+ <=> Diphosphate + Squalene + NADP+ (R02872, EC 2.5.1.21). Catalysed by farnesyl-diphosphate farnesyltransferase: HELRODRAFT_68312.
- Lanosterol <=> 4,4-Dimethyl-5alpha-cholesta-8,14,24-trien-3beta-ol. Lanosterol + 3 [Reduced NADPH---hemoprotein reductase] + 3 Oxygen <=> 4,4-Dimethyl-5alpha-cholesta-8,14,24-trien-3beta-ol + Formate + 3 [Oxidized NADPH---hemoprotein reductase] + 4 H2O (R05640, EC 1.14.14.154). Catalysed by sterol 14alpha-demethylase: HELRODRAFT_157030.
- 4,4-Dimethyl-5alpha-cholesta-8,14,24-trien-3beta-ol <=> 14-Demethyllanosterol. 14-Demethyllanosterol + NADP+ <=> 4,4-Dimethyl-5alpha-cholesta-8,14,24-trien-3beta-ol + NADPH + H+ (R05639, EC 1.3.1.70). Catalysed by Delta14-sterol reductase (lamin-B receptor): HELRODRAFT_187232.
- 4alpha-Methylzymosterol-4-carboxylate <=> 3-Keto-4-methylzymosterol. 4alpha-Methylzymosterol-4-carboxylate + NADP+ <=> 3-Keto-4-methylzymosterol + NADPH + H+ + CO2 (R07494, EC 1.1.1.170). Catalysed by sterol-4alpha-carboxylate 3-dehydrogenase (decarboxylating): HELRODRAFT_185437.
- 4alpha-Carboxy-5alpha-cholesta-8,24-dien-3beta-ol <=> Zymosterone. 4alpha-Carboxy-5alpha-cholesta-8,24-dien-3beta-ol + NADP+ <=> Zymosterone + NADPH + H+ + CO2 (R12404, EC 1.1.1.170). Catalysed by sterol-4alpha-carboxylate 3-dehydrogenase (decarboxylating): HELRODRAFT_185437.
- OPC8-CoA <=> trans-2-Enoyl-OPC8-CoA. OPC8-CoA + FAD <=> trans-2-Enoyl-OPC8-CoA + FADH2 (R07888, EC 1.3.3.6). Catalysed by acyl-CoA oxidase: HELRODRAFT_114129, HELRODRAFT_181936, HELRODRAFT_189284.
- OPC6-CoA <=> trans-2-Enoyl-OPC6-CoA. OPC6-CoA + FAD <=> trans-2-Enoyl-OPC6-CoA + FADH2 (R07892, EC 1.3.3.6). Catalysed by acyl-CoA oxidase: HELRODRAFT_114129, HELRODRAFT_181936, HELRODRAFT_189284.
- OPC4-CoA <=> trans-2-Enoyl-OPC4-CoA. OPC4-CoA + FAD <=> trans-2-Enoyl-OPC4-CoA + FADH2 (R07896, EC 1.3.3.6). Catalysed by acyl-CoA oxidase: HELRODRAFT_114129, HELRODRAFT_181936, HELRODRAFT_189284.
- L-Phenylalanine <=> trans-Cinnamate. L-Phenylalanine <=> trans-Cinnamate + Ammonia (R00697, EC 4.3.1.24). Catalysed by phenylalanine ammonia-lyase: HELRODRAFT_78004, HELRODRAFT_78007.
- 4-Coumarate <=> p-Coumaroyl-CoA. ATP + 4-Coumarate + CoA <=> AMP + Diphosphate + p-Coumaroyl-CoA (R01616, EC 6.2.1.12). Catalysed by 4-coumarate--CoA ligase: HELRODRAFT_102106, HELRODRAFT_171432, HELRODRAFT_185750, HELRODRAFT_70010, HELRODRAFT_85456, HELRODRAFT_85499, HELRODRAFT_87823.
- 3-Methyl-2-oxobutanoic acid <=> L-Valine. L-Valine + 2-Oxoglutarate <=> 3-Methyl-2-oxobutanoic acid + L-Glutamate (R01214, EC 2.6.1.42). Catalysed by branched-chain amino acid aminotransferase: HELRODRAFT_68641.
- (S)-3-Methyl-2-oxopentanoic acid <=> L-Isoleucine. L-Isoleucine + 2-Oxoglutarate <=> (S)-3-Methyl-2-oxopentanoic acid + L-Glutamate (R02199, EC 2.6.1.42). Catalysed by branched-chain amino acid aminotransferase: HELRODRAFT_68641.
- L-Glutamate <=> L-Glutamyl-tRNA(Glu). tRNA(Glu) + L-Glutamate + ATP <=> L-Glutamyl-tRNA(Glu) + Diphosphate + AMP (R05578, EC 6.1.1.17). Catalysed by glutamyl-tRNA synthetase: HELRODRAFT_113813; bifunctional glutamyl/prolyl-tRNA synthetase: HELRODRAFT_78758.
- Riboflavin <=> FMN. ATP + Riboflavin <=> ADP + FMN (R00549, EC 2.7.1.26). Catalysed by riboflavin kinase: HELRODRAFT_67925.
- FMN <=> FAD. ATP + FMN <=> Diphosphate + FAD (R00161, EC 2.7.7.2). Catalysed by FAD synthetase: HELRODRAFT_76281.
- 4-Hydroxybenzoate + all-trans-Polyprenyl diphosphate <=> 4-Hydroxy-3-polyprenylbenzoate. all-trans-Polyprenyl diphosphate + 4-Hydroxybenzoate <=> 4-Hydroxy-3-polyprenylbenzoate + Diphosphate (R05000, EC 2.5.1.39). Catalysed by 4-hydroxybenzoate polyprenyltransferase: HELRODRAFT_73737.
- 2-Methoxy-6-all-trans-polyprenyl-1,4-benzoquinol <=> 5-Methoxy-2-methyl-3-(all-trans-polyprenyl)benzene-1,4-diol. S-Adenosyl-L-methionine + 2-Methoxy-6-all-trans-polyprenyl-1,4-benzoquinol <=> S-Adenosyl-L-homocysteine + 5-Methoxy-2-methyl-3-(all-trans-polyprenyl)benzene-1,4-diol (R09737, EC 2.1.1.201). Catalysed by 2-methoxy-6-polyprenyl-1,4-benzoquinol methylase: HELRODRAFT_89456.
- D-Fructose 6-phosphate <=> D-Mannose 6-phosphate. D-Mannose 6-phosphate <=> D-Fructose 6-phosphate (R00772, EC 5.3.1.8). Catalysed by mannose-6-phosphate isomerase: HELRODRAFT_166495.
- D-Mannose 6-phosphate <=> D-Mannose 1-phosphate (R01818, EC 5.4.2.8). Catalysed by phosphomannomutase: HELRODRAFT_157435.
- D-Mannose 1-phosphate <=> GDP-mannose. GTP + D-Mannose 1-phosphate <=> Diphosphate + GDP-mannose (R00885, EC 2.7.7.13). Catalysed by mannose-1-phosphate guanylyltransferase: HELRODRAFT_106916, HELRODRAFT_185698.
- L-Methionine <=> S-Adenosyl-L-methionine. Orthophosphate + Diphosphate + S-Adenosyl-L-methionine <=> ATP + L-Methionine + H2O (R00177, EC 2.5.1.6). Catalysed by S-adenosylmethionine synthetase: HELRODRAFT_185764.
- L-Tryptophan <=> Tryptamine. L-Tryptophan <=> Tryptamine + CO2 (R00685, EC 4.1.1.105, 4.1.1.28). Catalysed by aromatic-L-amino-acid/L-tryptophan decarboxylase: HELRODRAFT_186120.
- Amylose <=> Starch (R02110, EC 2.4.1.18). Catalysed by 1,4-alpha-glucan branching enzyme: HELRODRAFT_112986.
- L-Aspartate <=> beta-Alanine. L-Aspartate <=> beta-Alanine + CO2 (R00489, EC 4.1.1.15). Catalysed by glutamate decarboxylase: HELRODRAFT_156213, HELRODRAFT_73271.
- Phenylpyruvate <=> L-Phenylalanine. L-Phenylalanine + 2-Oxoglutarate <=> Phenylpyruvate + L-Glutamate (R00694, EC 2.6.1.1, 2.6.1.5). Catalysed by tyrosine aminotransferase: HELRODRAFT_185032; aspartate aminotransferase, cytoplasmic: HELRODRAFT_158112; aspartate aminotransferase, mitochondrial: HELRODRAFT_156393.
- 24-Methylenecholesterol <=> 24-epi-Campesterol. 24-Methylenecholesterol + NADPH + H+ <=> 24-epi-Campesterol + NADP+ (R11096, EC 1.3.1.-). Catalysed by Delta24-sterol reductase: HELRODRAFT_88371.
- trans,trans-Farnesyl diphosphate <=> ditrans,polycis-Polyprenyl diphosphate. trans,trans-Farnesyl diphosphate + n Isopentenyl diphosphate <=> ditrans,polycis-Polyprenyl diphosphate + n Diphosphate (R05556, EC 2.5.1.87). Catalysed by ditrans,polycis-polyprenyl diphosphate synthase: HELRODRAFT_62512; dehydrodolichyl diphosphate syntase complex subunit NUS1: HELRODRAFT_192951.
- trans,trans-Farnesyl diphosphate <=> all-trans-Decaprenyl diphosphate. trans,trans-Farnesyl diphosphate + 7 Isopentenyl diphosphate <=> all-trans-Decaprenyl diphosphate + 7 Diphosphate (R09249, EC 2.5.1.91). Catalysed by decaprenyl-diphosphate synthase subunit 1: HELRODRAFT_185542; decaprenyl-diphosphate synthase subunit 2: HELRODRAFT_111519.
- trans,trans-Farnesyl diphosphate <=> S-Farnesyl protein. trans,trans-Farnesyl diphosphate + Protein-cysteine <=> S-Farnesyl protein + Diphosphate (R09844, EC 2.5.1.58). Catalysed by protein farnesyltransferase subunit beta: HELRODRAFT_185749; protein farnesyltransferase/geranylgeranyltransferase type-1 subunit alpha: HELRODRAFT_110647.
- S-Farnesyl protein <=> Protein C-terminal S-farnesyl-L-cysteine. S-Farnesyl protein + H2O <=> Protein C-terminal S-farnesyl-L-cysteine + Peptide (R09845, EC 3.4.24.84, 3.4.22.-). Catalysed by intramembrane prenyl-peptidase: HELRODRAFT_70936.
- Protein C-terminal S-farnesyl-L-cysteine <=> Protein C-terminal S-farnesyl-L-cysteine methyl ester. S-Adenosyl-L-methionine + Protein C-terminal S-farnesyl-L-cysteine <=> S-Adenosyl-L-homocysteine + Protein C-terminal S-farnesyl-L-cysteine methyl ester (R04496, EC 2.1.1.100). Catalysed by protein-S-isoprenylcysteine O-methyltransferase: HELRODRAFT_105479.
- Lanosterol <=> 4,4-Dimethyl-5alpha-cholesta-8,14,24-trien-3beta-ol. Lanosterol + 6 Reduced ferredoxin + 6 H+ + 3 Oxygen <=> 4,4-Dimethyl-5alpha-cholesta-8,14,24-trien-3beta-ol + Formate + 6 Oxidized ferredoxin + 4 H2O (R12323, EC 1.14.15.36). Catalysed by sterol 14alpha-demethylase: HELRODRAFT_157030.
- Zymosterol <=> 5alpha-Cholest-8-en-3beta-ol. Zymosterol + NADPH + H+ <=> 5alpha-Cholest-8-en-3beta-ol + NADP+ (R07498, EC 1.3.1.72). Catalysed by Delta24-sterol reductase: HELRODRAFT_88371.
- Acyl-carrier protein + Malonyl-CoA <=> Malonyl-[acyl-carrier protein]. Malonyl-CoA + Acyl-carrier protein <=> CoA + Malonyl-[acyl-carrier protein] (R01626, EC 2.3.1.39). Catalysed by [acyl-carrier-protein] S-malonyltransferase: HELRODRAFT_185364.
- Acetyl-CoA + Oxaloacetate <=> Citrate. ATP + Citrate + CoA <=> ADP + Orthophosphate + Acetyl-CoA + Oxaloacetate (R00352, EC 2.3.3.8). Catalysed by ATP citrate (pro-S)-lyase: HELRODRAFT_155589.
- Acetaldehyde <=> Acetate. Acetaldehyde + NAD+ + H2O <=> Acetate + NADH + H+ (R00710, EC 1.2.1.3). Catalysed by aldehyde dehydrogenase (NAD+): HELRODRAFT_187499, HELRODRAFT_194011, HELRODRAFT_97056; aldehyde dehydrogenase family 9 member A1: HELRODRAFT_112795; aldehyde dehydrogenase family 7 member A1: HELRODRAFT_157787.
- Acetate <=> Acetyl-CoA. ATP + Acetate + CoA <=> AMP + Diphosphate + Acetyl-CoA (R00235, EC 6.2.1.1). Catalysed by acetyl-CoA synthetase: HELRODRAFT_102882.
- Propanoyl-CoA + Acetyl-CoA <=> 2-Methylacetoacetyl-CoA. Propanoyl-CoA + Acetyl-CoA <=> CoA + 2-Methylacetoacetyl-CoA (R00927, EC 2.3.1.16). Catalysed by acetyl-CoA acyltransferase 2: HELRODRAFT_186335; acetyl-CoA acyltransferase: HELRODRAFT_99230.
- cis-beta-D-Glucosyl-2-hydroxycinnamate <=> cis-2-Hydroxycinnamate. cis-beta-D-Glucosyl-2-hydroxycinnamate + H2O <=> cis-2-Hydroxycinnamate + D-Glucose (R04998, EC 3.2.1.21). Catalysed by beta-glucosidase: HELRODRAFT_108533.
- trans-Cinnamate <=> Cinnamoyl-CoA. ATP + trans-Cinnamate + CoA <=> AMP + Diphosphate + Cinnamoyl-CoA (R02255, EC 6.2.1.12). Catalysed by 4-coumarate--CoA ligase: HELRODRAFT_102106, HELRODRAFT_171432, HELRODRAFT_185750, HELRODRAFT_70010, HELRODRAFT_85456, HELRODRAFT_85499, HELRODRAFT_87823.
- Very-long-chain acyl-CoA + Malonyl-CoA <=> Very-long-chain 3-oxoacyl-CoA. Very-long-chain acyl-CoA + Malonyl-CoA <=> Very-long-chain 3-oxoacyl-CoA + CO2 + CoA (R10825, EC 2.3.1.199). Catalysed by elongation of very long chain fatty acids protein 6: HELRODRAFT_190584, HELRODRAFT_78878; elongation of very long chain fatty acids protein 5: HELRODRAFT_63042; elongation of very long chain fatty acids protein 4: HELRODRAFT_105761, HELRODRAFT_188628; elongation of very long chain fatty acids protein 7: HELRODRAFT_76239.
- Malonyl-CoA <=> Dodecanoyl-[acyl-carrier protein]. Malonyl-CoA + Acetyl-CoA <=> Dodecanoyl-[acyl-carrier protein] (R11671). Catalysed by [acyl-carrier-protein] S-malonyltransferase: HELRODRAFT_185364.
- 4-Hydroxybenzoate + all-trans-Nonaprenyl diphosphate <=> 3-Nonaprenyl-4-hydroxybenzoate. all-trans-Nonaprenyl diphosphate + 4-Hydroxybenzoate <=> Diphosphate + 3-Nonaprenyl-4-hydroxybenzoate (R07273, EC 2.5.1.39). Catalysed by 4-hydroxybenzoate polyprenyltransferase: HELRODRAFT_73737.
- (9Z,12Z,15Z)-Octadecatrienoic acid <=> Stearidonic acid. (9Z,12Z,15Z)-Octadecatrienoic acid + Reduced acceptor + Oxygen <=> Stearidonic acid + Acceptor + 2 H2O (R07861, EC 1.14.19.-). Catalysed by acyl-CoA 6-desaturase (Delta-6 desaturase): HELRODRAFT_76893.
- L-Aspartate <=> Oxaloacetate. L-Aspartate + 2-Oxoglutarate <=> Oxaloacetate + L-Glutamate (R00355, EC 2.6.1.1). Catalysed by aspartate aminotransferase, cytoplasmic: HELRODRAFT_158112; aspartate aminotransferase, mitochondrial: HELRODRAFT_156393.
- Pyruvate <=> Phosphoenolpyruvate. ATP + Pyruvate <=> ADP + Phosphoenolpyruvate (R00200, EC 2.7.1.40). Catalysed by pyruvate kinase: HELRODRAFT_112734, HELRODRAFT_156810, HELRODRAFT_78298.
- Pyruvate <=> Acetyl-CoA. Pyruvate + CoA + NAD+ <=> Acetyl-CoA + CO2 + NADH + H+ (R00209, EC 1.2.1.104). Catalysed by pyruvate dehydrogenase E1 component subunit alpha: HELRODRAFT_189197; pyruvate dehydrogenase E1 component subunit beta: HELRODRAFT_155705; dihydrolipoyl dehydrogenase: HELRODRAFT_184998; pyruvate dehydrogenase E2 component (dihydrolipoyllysine-residue acetyltransferase): HELRODRAFT_111522.
- Oxaloacetate <=> Phosphoenolpyruvate. GTP + Oxaloacetate <=> GDP + Phosphoenolpyruvate + CO2 (R00431, EC 4.1.1.32). Catalysed by phosphoenolpyruvate carboxykinase (GTP): HELRODRAFT_106117, HELRODRAFT_109161, HELRODRAFT_156671, HELRODRAFT_88036.
- Oxaloacetate <=> Phosphoenolpyruvate. ITP + Oxaloacetate <=> IDP + Phosphoenolpyruvate + CO2 (R00726, EC 4.1.1.32). Catalysed by phosphoenolpyruvate carboxykinase (GTP): HELRODRAFT_106117, HELRODRAFT_109161, HELRODRAFT_156671, HELRODRAFT_88036.
- Caffeate <=> Caffeoyl-CoA. ATP + Caffeate + CoA <=> AMP + Diphosphate + Caffeoyl-CoA (R01943, EC 6.2.1.12). Catalysed by 4-coumarate--CoA ligase: HELRODRAFT_102106, HELRODRAFT_171432, HELRODRAFT_185750, HELRODRAFT_70010, HELRODRAFT_85456, HELRODRAFT_85499, HELRODRAFT_87823.
- Ferulate <=> Feruloyl-CoA. ATP + Ferulate + CoA <=> AMP + Diphosphate + Feruloyl-CoA (R02194, EC 6.2.1.12). Catalysed by 4-coumarate--CoA ligase: HELRODRAFT_102106, HELRODRAFT_171432, HELRODRAFT_185750, HELRODRAFT_70010, HELRODRAFT_85456, HELRODRAFT_85499, HELRODRAFT_87823.
- Sinapyl alcohol <=> Syringyl lignin (R03919, EC 1.11.1.7). Catalysed by peroxiredoxin 6: HELRODRAFT_185631.
- Sinapate <=> Sinapoyl-CoA. ATP + Sinapate + CoA <=> AMP + Diphosphate + Sinapoyl-CoA (R02221, EC 6.2.1.12). Catalysed by 4-coumarate--CoA ligase: HELRODRAFT_102106, HELRODRAFT_171432, HELRODRAFT_185750, HELRODRAFT_70010, HELRODRAFT_85456, HELRODRAFT_85499, HELRODRAFT_87823.
- 5-Hydroxyferulic acid <=> 5-Hydroxyferuloyl-CoA. 5-Hydroxyferulic acid + CoA + ATP <=> 5-Hydroxyferuloyl-CoA + AMP + Diphosphate (R06583, EC 6.2.1.12). Catalysed by 4-coumarate--CoA ligase: HELRODRAFT_102106, HELRODRAFT_171432, HELRODRAFT_185750, HELRODRAFT_70010, HELRODRAFT_85456, HELRODRAFT_85499, HELRODRAFT_87823.
- 3,4-Dihydroxy-L-phenylalanine <=> Dopamine. 3,4-Dihydroxy-L-phenylalanine <=> Dopamine + CO2 (R02080, EC 4.1.1.28). Catalysed by aromatic-L-amino-acid/L-tryptophan decarboxylase: HELRODRAFT_186120.
- Dopamine <=> 3,4-Dihydroxyphenylacetaldehyde. Dopamine + H2O + Oxygen <=> 3,4-Dihydroxyphenylacetaldehyde + Ammonia + Hydrogen peroxide (R04300, EC 1.4.3.4). Catalysed by monoamine oxidase: HELRODRAFT_185502.
- L-Tyrosine <=> 3-(4-Hydroxyphenyl)pyruvate. L-Tyrosine + 2-Oxoglutarate <=> 3-(4-Hydroxyphenyl)pyruvate + L-Glutamate (R00734, EC 2.6.1.1, 2.6.1.5). Catalysed by tyrosine aminotransferase: HELRODRAFT_185032; aspartate aminotransferase, cytoplasmic: HELRODRAFT_158112; aspartate aminotransferase, mitochondrial: HELRODRAFT_156393.
- L-Tyrosine <=> Tyramine. L-Tyrosine <=> Tyramine + CO2 (R00736, EC 4.1.1.28). Catalysed by aromatic-L-amino-acid/L-tryptophan decarboxylase: HELRODRAFT_186120.
- L-Tyrosine <=> 3,4-Dihydroxy-L-phenylalanine. L-Tyrosine + Tetrahydrobiopterin + Oxygen <=> 3,4-Dihydroxy-L-phenylalanine + 4a-Hydroxytetrahydrobiopterin (R07212, EC 1.14.16.2). Catalysed by tyrosine 3-monooxygenase: HELRODRAFT_66944.
- Coniferyl alcohol <=> Guaiacyl lignin (R02596, EC 1.11.1.7). Catalysed by peroxiredoxin 6: HELRODRAFT_185631.
- 4-Coumaryl alcohol <=> p-Hydroxyphenyl lignin (R04007, EC 1.11.1.7). Catalysed by peroxiredoxin 6: HELRODRAFT_185631.
- Dimethylallyl diphosphate <=> tRNA containing 6-isopentenyladenosine. Dimethylallyl diphosphate + tRNA adenine <=> Diphosphate + tRNA containing 6-isopentenyladenosine (R01122, EC 2.5.1.75). Catalysed by tRNA dimethylallyltransferase: HELRODRAFT_180301.
- Menaquinone <=> 2,3-Epoxymenaquinone. 2,3-Epoxymenaquinone + Dithiothreitol <=> Menaquinone + Oxidized dithiothreitol + H2O (R09992, EC 1.17.4.4). Catalysed by vitamin-K-epoxide reductase (warfarin-sensitive): HELRODRAFT_88258.
- Phylloquinone <=> Vitamin K1 epoxide. Phylloquinone + Oxidized dithiothreitol + H2O <=> Vitamin K1 epoxide + Dithiothreitol (R03511, EC 1.17.4.4). Catalysed by vitamin-K-epoxide reductase (warfarin-sensitive): HELRODRAFT_88258.
- 2-Oxoglutarate <=> Succinyl-CoA. 2-Oxoglutarate + CoA + NAD+ <=> Succinyl-CoA + CO2 + NADH + H+ (R08549, EC 1.2.1.105). Catalysed by 2-oxoglutarate dehydrogenase E1 component: HELRODRAFT_192693; dihydrolipoyl dehydrogenase: HELRODRAFT_184998; 2-oxoglutarate dehydrogenase E2 component (dihydrolipoamide succinyltransferase): HELRODRAFT_80560.
- Uroporphyrinogen I <=> Coproporphyrinogen I. Uroporphyrinogen I <=> Coproporphyrinogen I + 4 CO2 (R04972, EC 4.1.1.37). Catalysed by uroporphyrinogen decarboxylase: HELRODRAFT_191893.
- Coproporphyrinogen III <=> Coproporphyrin III. Coproporphyrinogen III + 3 Oxygen <=> Coproporphyrin III + 3 Hydrogen peroxide (R04178, EC 1.3.3.15). Catalysed by protoporphyrinogen/coproporphyrinogen III oxidase: HELRODRAFT_110634.
- Heme <=> Biliverdin. Heme + 3 [Reduced NADPH---hemoprotein reductase] + 3 Oxygen <=> Biliverdin + CO + Fe2+ + 3 [Oxidized NADPH---hemoprotein reductase] + 3 H2O (R00311, EC 1.14.14.18). Catalysed by heme oxygenase 2: HELRODRAFT_70990.
- Heme <=> Heme O. Heme + H2O + trans,trans-Farnesyl diphosphate <=> Heme O + Diphosphate (R07411, EC 2.5.1.141). Catalysed by heme o synthase: HELRODRAFT_85716, HELRODRAFT_85763.
- Heme O <=> Heme A. Heme O + H2O + 2 Acceptor <=> Heme A + 2 Reduced acceptor (R07412, EC 1.17.99.9). Catalysed by heme a synthase: HELRODRAFT_87016.
- 3-Phospho-D-glycerate <=> 3-Phospho-D-glyceroyl phosphate. ATP + 3-Phospho-D-glycerate <=> ADP + 3-Phospho-D-glyceroyl phosphate (R01512, EC 2.7.2.3). Catalysed by phosphoglycerate kinase: HELRODRAFT_80463, HELRODRAFT_94333.
- L-Serine <=> Pyruvate. L-Serine <=> Pyruvate + Ammonia (R00220, EC 4.3.1.17, 4.3.1.19). Catalysed by threonine dehydratase: HELRODRAFT_185307, HELRODRAFT_73017; L-serine/L-threonine ammonia-lyase: HELRODRAFT_105471.
- L-Serine <=> O-Phospho-L-serine. O-Phospho-L-serine + H2O <=> L-Serine + Orthophosphate (R00582, EC 3.1.3.3). Catalysed by phosphoserine phosphatase: HELRODRAFT_192663, HELRODRAFT_83507.
- L-Serine <=> L-Cysteine. L-Serine + Hydrogen sulfide <=> L-Cysteine + H2O (R00891, EC 4.2.1.22). Catalysed by cystathionine beta-synthase: HELRODRAFT_79716, HELRODRAFT_98264.
- L-Serine <=> L-Cystathionine. L-Serine + L-Homocysteine <=> L-Cystathionine + H2O (R01290, EC 4.2.1.22). Catalysed by cystathionine beta-synthase: HELRODRAFT_79716, HELRODRAFT_98264.
- L-Cystathionine <=> L-Cysteine. L-Cystathionine + H2O <=> L-Cysteine + Ammonia + 2-Oxobutanoate (R01001, EC 4.4.1.1). Catalysed by cystathionine gamma-lyase: HELRODRAFT_111430, HELRODRAFT_156911, HELRODRAFT_185538.
- L-Cystathionine <=> L-Homocysteine. L-Cystathionine + H2O <=> L-Homocysteine + Ammonia + Pyruvate (R01286, EC 4.4.1.13). Catalysed by kynurenine---oxoglutarate transaminase / cysteine-S-conjugate beta-lyase / glutamine---phenylpyruvate transaminase: HELRODRAFT_108146, HELRODRAFT_188198, HELRODRAFT_188199.
- L-Homocysteine <=> L-Methionine. 5-Methyltetrahydrofolate + L-Homocysteine <=> Tetrahydrofolate + L-Methionine (R00946, EC 2.1.1.13). Catalysed by 5-methyltetrahydrofolate--homocysteine methyltransferase: HELRODRAFT_63136.
- 2-Oxo-5-methylthiopentanoic acid <=> Homomethionine. 2-Oxo-5-methylthiopentanoic acid + L-Amino acid <=> Homomethionine + 2-Oxo acid (R08622, EC 2.6.1.-). Catalysed by branched-chain amino acid aminotransferase: HELRODRAFT_68641.
- L-Homocysteine <=> L-Methionine. S-Methyl-L-methionine + L-Homocysteine <=> 2 L-Methionine (R11063, EC 2.1.1.10). Catalysed by homocysteine S-methyltransferase: HELRODRAFT_167446.
- D-Glycerate <=> 2-Phospho-D-glycerate. D-Glycerate + ATP <=> 2-Phospho-D-glycerate + ADP (R08572, EC 2.7.1.165). Catalysed by glycerate 2-kinase: HELRODRAFT_187749.
- 2-Phospho-D-glycerate <=> Phosphoenolpyruvate. 2-Phospho-D-glycerate <=> Phosphoenolpyruvate + H2O (R00658, EC 4.2.1.11). Catalysed by enolase 1/2/3: HELRODRAFT_157575, HELRODRAFT_178270, HELRODRAFT_184900; enolase 4: HELRODRAFT_161089.
- 2-Phospho-D-glycerate <=> 3-Phospho-D-glycerate (R01518, EC 5.4.2.11). Catalysed by 2,3-bisphosphoglycerate-dependent phosphoglycerate mutase: HELRODRAFT_157532.
- Ammonia <=> L-Glutamine. L-Glutamine + H2O <=> L-Glutamate + Ammonia (R00256, EC 3.5.1.2, 6.3.5.5). Catalysed by glutaminase: HELRODRAFT_155932, HELRODRAFT_195098, HELRODRAFT_88521; carbamoyl-phosphate synthase / aspartate carbamoyltransferase / dihydroorotase: HELRODRAFT_186717.
- L-Proline <=> (S)-1-Pyrroline-5-carboxylate. L-Proline + NAD+ <=> (S)-1-Pyrroline-5-carboxylate + NADH + H+ (R01248, EC 1.5.1.2). Catalysed by pyrroline-5-carboxylate reductase: HELRODRAFT_186252.
- L-Proline <=> (S)-1-Pyrroline-5-carboxylate. L-Proline + NADP+ <=> (S)-1-Pyrroline-5-carboxylate + NADPH + H+ (R01251, EC 1.5.1.2). Catalysed by pyrroline-5-carboxylate reductase: HELRODRAFT_186252.
- L-Proline <=> (S)-1-Pyrroline-5-carboxylate. L-Proline + Quinone <=> (S)-1-Pyrroline-5-carboxylate + Hydroquinone (R01253, EC 1.5.5.2). Catalysed by proline dehydrogenase: HELRODRAFT_108980, HELRODRAFT_82857.
- ATP + Glycerol <=> ADP + sn-Glycerol 3-phosphate (R00847, EC 2.7.1.30). Catalysed by glycerol kinase: HELRODRAFT_93977.
- ADP <=> ATP. ATP + H2O <=> ADP + Orthophosphate (R00086, EC 3.6.1.15). Catalysed by nucleoside-triphosphatase: HELRODRAFT_70657.
- ATP + 1-Acylglycerol <=> ADP + 1-Acyl-sn-glycerol 3-phosphate (R02757, EC 2.7.1.94). Catalysed by acylglycerol kinase: HELRODRAFT_193990.
- Links 1-Acylglycerol and Glycerol. 1-Acylglycerol + H2O <=> Glycerol + Fatty acid (R01351, EC 3.1.1.23). Catalysed by acylglycerol lipase: HELRODRAFT_108482, HELRODRAFT_165792, HELRODRAFT_165793, HELRODRAFT_165794, HELRODRAFT_96384; abhydrolase domain-containing protein 16A: HELRODRAFT_185319.
- Links D-Glyceraldehyde and D-Glycerate. D-Glyceraldehyde + NAD+ + H2O <=> D-Glycerate + NADH + H+ (R01752, EC 1.2.1.3). Catalysed by aldehyde dehydrogenase (NAD+): HELRODRAFT_187499, HELRODRAFT_194011, HELRODRAFT_97056; aldehyde dehydrogenase family 9 member A1: HELRODRAFT_112795; aldehyde dehydrogenase family 7 member A1: HELRODRAFT_157787.
- Links Triacylglycerol and 1,2-Diacyl-sn-glycerol. Triacylglycerol + H2O <=> 1,2-Diacyl-sn-glycerol + Fatty acid (R02250, EC 3.1.1.3). Catalysed by pancreatic lipase-related protein 1: HELRODRAFT_105263, HELRODRAFT_63631.

Name of this pathway: Biosynthesis of secondary metabolites - Helobdella robusta
KEGG pathway hro01110
Class: Pathway map
